One subsystem of output_orthofinder_from_UTI89 (PaulineGHG/aucomana), a genome-scale metabolic model of an organism or community that the file does not name: 8 reactions and 8 genes.

reaction | equation | compartment | EC | gene rule | PMID
ATP phosphoribosyltransferase | 1-(5-phospho-β-D-ribosyl)-ATP + diphosphate ⇌ ATP + 5-phospho-α-D-ribose 1-diphosphate | cytosol | - | ECIAI1_2089 | -
histidinol-phosphate aminotransferase | L-histidinol phosphate + 2-oxoglutarate ⇌ 3-(imidazol-4-yl)-2-oxopropyl phosphate + L-glutamate | cytosol | - | ECIAI1_2091 | -
histidine biosynthesis bifunctional protein hisIE | 1-(5-phospho-β-D-ribosyl)-AMP + H2O → 1-(5-phospho-β-D-ribosyl)-5-[(5-phosphoribosylamino)methylideneamino]imidazole-4-carboxamide | cytosol | - | ECIAI1_2096 | -
1-(5-phosphoribosyl)-5-[(5- phosphoribosylamino)methylideneamino] imidazole-4-carboxamide isomerase | 1-(5-phospho-β-D-ribosyl)-5-[(5-phosphoribosylamino)methylideneamino]imidazole-4-carboxamide → phosphoribulosylformimino-AICAR-phosphate | cytosol | - | ECIAI1_2094 | -
imidazole glycerol phosphate synthase holoenzyme | phosphoribulosylformimino-AICAR-phosphate + L-glutamine → H+ + L-glutamate + D-erythro-1-(imidazol-4-yl)-glycerol 3-phosphate + 5-amino-1-(5-phospho-D-ribosyl)imidazole-4-carboxamide | cytosol | - | (ECIAI1_2095) or (ECIAI1_2093) | -
histidine biosynthesis bifunctional protein hisB | L-histidinol phosphate + H2O → histidinol + phosphate | cytosol | - | ECIAI1_2092 | -
histidinol dehydrogenase | histidinol + NAD+ ⇌ H+ + histidinal + NADH | cytosol | - | ECIAI1_2090 | -
histidinol dehydrogenase | histidinal + H2O + NAD+ → 2 H+ + L-histidine + NADH | cytosol | - | ECIAI1_2090 | -

Subsystem: L-histidine biosynthesis